Beta-alanine metabolism in Homo sapiens
Subsystem of blankName (saracardoso/Metabolic_Models), a genome-scale metabolic model of Homo sapiens. It holds 13 reactions and 19 genes.

reaction | equation | compartment | EC | gene rule | PMID
MAR04078 | H2O + O2 + spermine → 3-amino-propanal + H2O2 + spermidine | cytosol | 1.5.3.17 | SMOX | - Closed in the default model.
MAR04079 | 3-amino-propanal + H2O + NADP+ → beta-alanine + 2 H+ + NADPH | cytosol | 1.2.1.3 | ALDH3A2 or ALDH2 or ALDH1B1 or ALDH9A1 or ALDH7A1 | - Closed in the default model.
MAR04425 | ATP + beta-alanine + histidine → AMP + carnosine + H+ + PPi | cytosol | 6.3.2.11 | CARNS1 | 448355, 487087 Closed in the default model.
MAR04427 | carnosine + H2O → beta-alanine + histidine | cytosol | 3.4.13.3, 3.4.13.20 | CNDP2 or CNDP1 | 2334521, 4026801
MAR07993 | 3-amino-propanal + H2O + NAD+ → beta-alanine + 2 H+ + NADH | cytosol | 1.2.1.3 | ALDH3A2 or ALDH2 or ALDH1B1 or ALDH9A1 or ALDH7A1 | - Closed in the default model.
MAR07991 | H2O + O2 + spermidine → 1,3-diaminopropane + 4-aminobutanal + H2O2 | cytosol | - | - | -
MAR07992 | 1,3-diaminopropane + H2O + O2 → 3-amino-propanal + H+ + H2O2 + NH3 | cytosol | 1.4.3.6, 1.4.3.21, 1.4.3.22 | AOC1 or AOC3 or AOC2 | - Closed in the default model.
MAR00039: 1, 3-Diaminopropane:Oxygen Oxidoreductase (Deaminating) | 1,3-diaminopropane + H2O + O2 → 3-amino-propanal + H2O2 + NH4+ | cytosol | 1.4.3.6 | AOC1 or AOC3 or AOC2 | 15035803, 8920635, 9653080 Closed in the default model.
MAR04689 | 4-aminobutanal + H2O + NAD+ → 4-aminobutyrate + 2 H+ + NADH | cytosol | - | ALDH9A1 | -
MAR04174 | aspartate + H+ → beta-alanine + CO2 | cytosol | 4.1.1.11, 4.1.1.15 | GAD1 or GAD2 | 10411630, 12887686, 1516767, 2878977, 6387051, 6707648 Closed in the default model.
MAR04330 | 3-oxopropanoate + glutamate → AKG + beta-alanine | mitochondria | 2.6.1.55, 2.6.1.19 | ABAT | 10447691, 23842, 3113494, 3132542, 4154214, 4719123, 7851425 Closed in the default model.
MAR04347 | 3-ureidopropionate + H+ + H2O → beta-alanine + CO2 + NH3 | cytosol | 3.5.1.6 | UPB1 | 10542323, 15638804, 3678231 Closed in the default model.
MAR04735 | acrylyl-CoA + H2O ⇌ 3-hydroxypropionyl-CoA | mitochondria | 4.2.1.17 | HADHA and EHHADH and ECHS1 | 10671535

Genes: SMOX, ALDH3A2, ALDH2, ALDH1B1, ALDH9A1, ALDH7A1, GAD1, GAD2, ABAT, UPB1, CARNS1, CNDP2, CNDP1, HADHA, EHHADH, ECHS1, AOC1, AOC3, AOC2